Histidine metabolism in Clostridium acetobutylicum ATCC 824
Subsystem of AGORA 1.03 Clostridium acetobutylicum ATCC 824, a genome-scale metabolic model of Clostridium acetobutylicum ATCC 824. It holds 13 reactions and 15 genes.

1. ATP phosphoribosyltransferase, EC 2.4.2.17
   ATP + 5-Phospho-alpha-D-ribose 1-diphosphate => Diphosphate + 1-(5-Phosphoribosyl)-ATP  (cytosol)
   Genes: 272562.1.peg.1100 or 272562.1.peg.1101 or 272562.1.peg.1105

2. phosphoribosyl-ATP pyrophosphatase, EC 3.6.1.31
   H2O + 1-(5-Phosphoribosyl)-ATP => H+ + Diphosphate + 1-(5-Phosphoribosyl)-AMP  (cytosol)
   Genes: g.602.peg.414 and g.602.peg.370

3. phosphoribosyl-AMP cyclohydrolase, EC 3.5.4.19
   H2O + 1-(5-Phosphoribosyl)-AMP => 1-(5-Phosphoribosyl)-5-[(5-phosphoribosylamino)methylideneamino]imidazole-4-carboxamide  (cytosol)
   Genes: g.602.peg.414 and g.602.peg.370

4. 1-(5-phosphoribosyl)-5-[(5-phosphoribosylamino)methylideneamino)imidazole-4-carboxamide isomerase, EC 5.3.1.16
   1-(5-Phosphoribosyl)-5-[(5-phosphoribosylamino)methylideneamino]imidazole-4-carboxamide <=> 5-[(5-phospho-1-deoxyribulos-1-ylamino)methylideneamino]-1-(5-phosphoribosyl)imidazole-4-carboxamide  (cytosol)
   Genes: g.602.peg.895

5. Imidazole-glycerol-3-phosphate synthase, EC 2.4.2.-, 4.1.3.-, 4.3.2.
   L-glutamine + 5-[(5-phospho-1-deoxyribulos-1-ylamino)methylideneamino]-1-(5-phosphoribosyl)imidazole-4-carboxamide => 5-Amino-1-(5-Phospho-D-ribosyl)imidazole-4-carboxamide + D-erythro-1-(Imidazol-4-yl)glycerol 3-phosphate + L-glutamate(1-) + H+  (cytosol)
   Genes: 272562.1.peg.1104

6. imidazoleglycerol-phosphate dehydratase, EC 4.2.1.19
   D-erythro-1-(Imidazol-4-yl)glycerol 3-phosphate => H2O + 3-(Imidazol-4-yl)-2-oxopropyl phosphate  (cytosol)
   Genes: 272562.1.peg.1103

7. Histidinol-phosphate aminotransferase (EC 2.6.1.9)
   2-Oxoglutarate + L-Histidinol phosphate <=> L-glutamate(1-) + 3-(Imidazol-4-yl)-2-oxopropyl phosphate  (cytosol)
   Genes: 272562.1.peg.3160

8. histidinol-phosphatase, EC 3.1.3.15
   H2O + L-Histidinol phosphate => L-Histidinol + phosphate  (cytosol)
   Genes: 272562.1.peg.2862

9. histidinol dehydrogenase, EC 1.1.1.23
   H2O + L-Histidinol + 2 NAD+ => 3 H+ + L-histidine + 2 NADH  (cytosol)
   Genes: 272562.1.peg.1102 or 272562.1.peg.1108

10. L-histidinol:NAD+ oxidoreductase
   L-Histidinol + NAD+ <=> H+ + L-Histidinal + NADH  (cytosol)
   Genes: g.602.peg.71 or g.602.peg.71

11. L-histidinal:NAD+ oxidoreductase
   H2O + L-Histidinal + NAD+ => 2 H+ + L-histidine + NADH  (cytosol)
   Genes: g.602.peg.71 or g.602.peg.71

12. Imidazolonepropionase, EC 3.5.2, 3.5.2.7
   4-Imidazolone-5-propanoate + H2O => N-Formimidoyl-L-glutamate + H+  (cytosol)
   Genes: g.602.peg.881

13. formimidoylglutamase, EC 3.5.3.8
   N-Formimidoyl-L-glutamate + H2O + H+ => Formamide + L-glutamate(1-)  (cytosol)
   Genes: g.602.peg.152